One subsystem of AGORA2 Salmonella enterica subsp enterica serovar Enteritidis str 629164 37, a genome-scale metabolic model of Salmonella enterica subsp enterica serovar Enteritidis str 629164 37, version 2.01: 4 reactions and 3 genes.

1. Dimethylallyltranstransferase, EC 2.5.1.1
   Dimethylallyl diphosphate + Isopentenyl diphosphate => Geranyl diphosphate + Diphosphate  (cytosol)
   Genes: unknown genes and SEEE6437_RS31740 and SEEE6437_RS27800

2. Geranyltranstransferase, EC 2.5.1.10
   Geranyl diphosphate + Isopentenyl diphosphate => Farnesyl diphosphate + Diphosphate  (cytosol)
   Genes: unknown gene and SEEE6437_RS27800 and SEEE6437_RS31740 and unknown gene

3. Farnesyltranstransferase, EC 2.5.1.29
   Farnesyl diphosphate + Isopentenyl diphosphate => 2-trans,6-trans,10-trans-geranylgeranyl diphosphate(3-) + Diphosphate  (cytosol)
   Genes: SEEE6437_RS27800

4. Farnesyltranstransferase (Trans, Trans, Cis-Geranylgeranyl Diphosphate-Generating), EC 2.5.1.-
   Farnesyl diphosphate + Isopentenyl diphosphate => Diphosphate + trans,trans,cis-Geranylgeranyl diphosphate  (cytosol)
   Genes: SEEE6437_RS34745

Subsystem: Cholesterol metabolism